One subsystem of SRR9222265.asm1 (Gibbons-Lab/2021_microbiome_course_data), a genome-scale metabolic model of an organism or community that the file does not name: 20 reactions and 16 genes.
The model file names no subsystems; reactions are grouped by the subsystem or pathway that their identifiers have in BiGG, VMH, KEGG or MetaCyc, so a group may be only a fragment of its pathway.

1. N Formyl L glutamate amidohydrolase
   N-Formyl-L-glutamate + H2O -> Formate + L-Glutamate + H+  (cytosol)

2. Histidinol-phosphate transaminase, EC 2.6.1.9
   L-Glutamate + 3-(Imidazol-4-yl)-2-oxopropyl phosphate -> 2-Oxoglutarate + L-Histidinol phosphate  (cytosol)
   Genes: k141_1_392

3. Histidinol-phosphatase, EC 3.1.3.15
   H2O + L-Histidinol phosphate -> L-Histidinol + Phosphate  (cytosol)
   Genes: k141_140_37 or k141_193_111 or k141_1_391

4. Histidinol dehydrogenase, cytosol, EC 1.1.1.23
   H2O + L-Histidinol + 2 NAD+ -> 3 H+ + L-Histidine + 2 NADH  (cytosol)
   Genes: k141_1_393

5. Histidase r, EC 4.3.1.3
   L-Histidine -> Ammonium + Urocanate  (cytosol)
   Genes: k141_98_337

6. Urocanase, EC 4.2.1.49
   H2O + Urocanate -> 4-Imidazolone-5-propanoate  (cytosol)
   Genes: k141_98_341

7. 4 Imidazolone 5 propanoate propionase
   4-Imidazolone-5-propanoate + H2O -> N-Formimino-L-glutamate  (cytosol)
   Genes: k141_98_339

8. N Formimino L glutamate formiminohydrolase
   H2O + N-Formimino-L-glutamate -> Formamide + L-Glutamate  (cytosol)

9. Imidazolonepropionase, EC 3.5.2.7
   4-Imidazolone-5-propanoate + H2O -> N-Formimidoyl-L-glutamate  (cytosol)
   Genes: k141_98_339

10. Formimidoyltransferase cyclodeaminase, EC 2.1.2.5, 4.3.1.4
   N-Formimidoyl-L-glutamate + 5,6,7,8-Tetrahydrofolate -> 5-Formiminotetrahydrofolate + L-Glutamate  (cytosol)
   Genes: k141_98_340

11. Histidinol dehydrogenase, EC 1.1.1.23
   H2O + L-Histidinol + 2 NAD+ -> 3 H+ + L-Histidine + 2 NADH  (cytosol)
   Genes: k141_1_393

12. Histidinol dehydrogenase step (Histidinal forming)
   L-Histidinol + NAD+ <-> H+ + L-histidinal + NADH  (cytosol)
   Genes: k141_1_393

13. Histidinol dehydrogenase (histidine forming)
   H2O + L-histidinal + NAD+ -> 2 H+ + L-Histidine + NADH  (cytosol)
   Genes: k141_1_393

14. Phosphoribosylpyrophosphate synthetase, EC 2.7.6.1
   ATP + Alpha-D-Ribose 5-phosphate <-> AMP + H+ + 5-Phospho-alpha-D-ribose 1-diphosphate  (cytosol)
   Genes: k141_98_217

15. ATP phosphoribosyltransferase, EC 2.4.2.17
   ATP + 5-Phospho-alpha-D-ribose 1-diphosphate -> Diphosphate + 1-(5-Phosphoribosyl)-ATP  (cytosol)
   Genes: k141_1_394

16. Phosphoribosyl-ATP pyrophosphatase, EC 3.6.1.31
   H2O + 1-(5-Phosphoribosyl)-ATP -> H+ + Diphosphate + 1-(5-Phosphoribosyl)-AMP  (cytosol)
   Genes: k141_141_49 or k141_1_393 or k141_98_203

17. Phosphoribosyl-AMP cyclohydrolase, EC 3.5.4.19
   H2O + 1-(5-Phosphoribosyl)-AMP -> 1-(5-Phosphoribosyl)-5-[(5-phosphoribosylamino)methylideneamino]imidazole-4-carboxamide  (cytosol)
   Genes: k141_141_49 or k141_1_393

18. 1-(5-phosphoribosyl)-5-[(5-phosphoribosylamino)methylideneamino)imidazole-4-carboxamide isomerase, EC 5.3.1.16
   1-(5-Phosphoribosyl)-5-[(5-phosphoribosylamino)methylideneamino]imidazole-4-carboxamide <-> 5-[(5-phospho-1-deoxyribulos-1-ylamino)methylideneamino]-1-(5-phosphoribosyl)imidazole-4-carboxamide  (cytosol)
   Genes: k141_141_51

19. Imidazole-glycerol-3-phosphate synthase, EC 2.4.2.-, 4.1.3.-
   L-Glutamine + 5-[(5-phospho-1-deoxyribulos-1-ylamino)methylideneamino]-1-(5-phosphoribosyl)imidazole-4-carboxamide -> 5-Amino-1-(5-Phospho-D-ribosyl)imidazole-4-carboxamide + D-erythro-1-(Imidazol-4-yl)glycerol 3-phosphate + L-Glutamate + H+  (cytosol)
   Genes: k141_141_50 or k141_141_52 or (k141_141_50 and k141_141_52)

20. Imidazoleglycerol-phosphate dehydratase, EC 4.2.1.19
   D-erythro-1-(Imidazol-4-yl)glycerol 3-phosphate -> H2O + 3-(Imidazol-4-yl)-2-oxopropyl phosphate  (cytosol)
   Genes: k141_1_391

Genes: k141_98_339, k141_1_394, k141_98_340, k141_1_393, k141_98_337, k141_140_37, k141_193_111, k141_1_391, k141_1_392, k141_141_50, k141_141_52, k141_141_49, k141_98_203, k141_141_51, k141_98_217, k141_98_341

Subsystem: Histidine metabolism